One subsystem of S14_minglc_871_04-11-2021 (andreas-wagner-uzh/community-assembly-2022), a genome-scale metabolic model of an organism or community that the file does not name: 3 reactions.
The model file names no subsystems; reactions are grouped by the subsystem or pathway that their identifiers have in BiGG, VMH, KEGG or MetaCyc, so a group may be only a fragment of its pathway.

1. Pyridoxamine-5'-phosphate:2-oxoglutarate aminotransferase
   2-Oxoglutarate + pyam5p <-> Pyridoxal phosphate + glu-D  (cytosol)

2. rxn05116
   2-Amino-3-oxo-4-phosphonooxybutyrate -> CO2 + 3-Amino-2-oxopropyl phosphate  (cytosol)

3. pyridoxine 5'-phosphate synthase
   dxyl5p + 3-Amino-2-oxopropyl phosphate -> 2 H2O + Phosphate + pdx5p  (cytosol)

Subsystem: Vitamin B6 metabolism